Fatty acid activation in an organism or community that the file does not name
Subsystem of ST32124_grampos_2022gapclosed (jeremymchacon/comets_protocols), a genome-scale metabolic model of an organism or community that the file does not name. It holds 6 reactions and 10 genes.
The model file names no subsystems; reactions are grouped by the subsystem or pathway that their identifiers have in BiGG, VMH, KEGG or MetaCyc, so a group may be only a fragment of its pathway.

1. Fatty acid  CoA ligase  hexadecanoate (FACOAL160), EC 6.2.1.3
   ATP + Coenzyme A + Hexadecanoate (n-C16:0) => AMP + Palmitoyl-CoA (n-C16:0CoA) + Diphosphate  (cytosol)
   Genes: G_ST2760737791 or ST2760737821 or ST2760739447 or ST2760740321 or ST2760741335 or ST2760742163 or ST2760742412

2. Fatty acid  CoA ligase  hexadecenoate (FACOAL161)
   ATP + Coenzyme A + Hexadecenoate (n-C16:1) => AMP + Hexadecenoyl-CoA (n-C16:1CoA) + Diphosphate  (cytosol)
   Genes: G_ST2760737821 or ST2760741335 or ST2760742412

3. Fatty acid  CoA ligase  octadecanoate (FACOAL180), EC 6.2.1.3
   ATP + Coenzyme A + Octadecanoate (n-C18:0) => AMP + Diphosphate + Stearoyl-CoA (n-C18:0CoA)  (cytosol)
   Genes: G_ST2760739447 or ST2760742412

4. Fatty acid  CoA ligase  octadecenoate (FACOAL181)
   ATP + Coenzyme A + Octadecenoate (n-C18:1) => AMP + Octadecenoyl-CoA (n-C18:1CoA) + Diphosphate  (cytosol)
   Genes: G_ST2760737821 or ST2760741335 or ST2760742412

5. Fatty-acid--CoA ligase (FACOAL200)
   ATP + Coenzyme A + Arachidic acid => AMP + Diphosphate + Arachidyl coenzyme A  (cytosol)
   Genes: ST2760742412

6. Fatty-acid--CoA ligase (octanoate) (FACOAL80), EC 6.2.1.3
   ATP + Coenzyme A + Octanoate (n-C8:0) => AMP + Octanoyl-CoA (n-C8:0CoA) + Diphosphate  (cytosol)
   Genes: G_ST2760742163 or ST2760742412